One subsystem of RPMI_8226 (SysBioChalmers/EnzymeConstrained_humanModels), a genome-scale metabolic model of Homo sapiens: 41 reactions and 39 genes.

reaction | equation | compartment | EC | gene rule | PMID
HMR_3955 | CO2 + H2O -> H+ + HCO3- | cytosol | 4.2.1.1 | CA9 or NAE1 or CA13 | -
HMR_3984 | 2 H2O2 -> 2 H2O + O2 | peroxisome | 1.11.1.6 | CAT or ABTB2 | 12054464, 1657986
HMR_4201 | H2O2 + methanol -> formaldehyde + 2 H2O | cytosol | 1.11.1.6, 1.11.1.7 | PRDX6 or CAT or PXDN | 12054464
HMR_4202 | methanol + NAD+ -> formaldehyde + H+ + NADH | cytosol | 1.1.1.244 | PTGR3 or ADH5 | -
HMR_5363 | H2O + triphosphate -> H+ + Pi + PPi | cytosol | 3.6.1.25 | - | 11278456
HMR_5406 | CO2 + H2O <-> carbonate | cytosol | 4.2.1.1 | CA9 or NAE1 or CA13 | 10938543, 11493685, 12713833, 12747791, 14640555, 17259996, 17504134, 17826101, 7011879, 7672338
HMR_7794 | H2O + PPi -> H+ + 2 Pi | nucleus | - | LHPP or PPA2 or PRUNE1 or PPA1 | -
HMR_8617 | H2O + triphosphate -> H+ + Pi + PPi | mitochondria | - | - | -
HMR_8752 | H2O2 + methanol -> formaldehyde + 2 H2O | lysosome | 1.11.1.7, 1.11.1.8, 1.11.2.2 | TPO or PRDX6 | -
Thioredoxin (Ubiquinone 10) Reductase (NADPH) | H+ + NADPH + ubiquinone -> NADP+ + ubiquinol | cytosol | 1.8.1.9 | TXNRD1 | 12435734, 8577704, 8999974
Thioredoxin (Ubiquinone 10) Reductase (NADH) | H+ + NADH + ubiquinone -> NAD+ + ubiquinol | cytosol | 1.8.1.9 | TXNRD1 | 12435734, 8577704, 8999974
3, 4-Dihydroxymandelaldehyde:NAD+ Oxidoreductase Tyrosine Metabolism | H2O + NAD+ + 3,4-dihydroxymandelaldehyde <-> 2 H+ + NADH + 3,4-dihydroxymandelate | mitochondria | 1.2.1.5 | ALDH3B1 or ALDH1A3 | 10424772, 11958479, 3466164
3, 4-Dihydroxymandelaldehyde:NADP+ Oxidoreductase Tyrosine Metabolism | H2O + NADP+ + 3,4-dihydroxymandelaldehyde -> 2 H+ + NADPH + 3,4-dihydroxymandelate | mitochondria | 1.2.1.5 | ALDH3B1 or ALDH1A3 | 11790142, 12604221
3-Methoxy-4-Hydroxyphenylacetaldehyde:NAD+ Oxidoreductase Tyrosine Metabolism | H2O + NAD+ + 3-methoxy-4-hydroxyphenylacetaldehyde <-> 2 H+ + NADH + homovanillate | mitochondria | 1.2.1.5 | ALDH3B1 or ALDH1A3 | 17379813, 18621017
3-Methoxy-4-Hydroxyphenylacetaldehyde:NADP+ Oxidoreductase Tyrosine Metabolism | H2O + NADP+ + 3-methoxy-4-hydroxyphenylacetaldehyde -> 2 H+ + NADPH + homovanillate | mitochondria | 1.2.1.5 | ALDH3B1 or ALDH1A3 | 1898068
3-Methoxy-4-Hydroxyphenylglycolaldehyde:NAD+ Oxidoreductase Tyrosine Metabolism | H2O + NAD+ + 3-methoxy-4-hydroxyphenylglycolaldehyde <-> 2 H+ + NADH + vanillylmandelate | mitochondria | 1.2.1.5 | ALDH3B1 or ALDH1A3 | 17379813, 18621017
3-Methoxy-4-Hydroxyphenylglycolaldehyde:NADP+ Oxidoreductase Tyrosine Metabolism | H2O + NADP+ + 3-methoxy-4-hydroxyphenylglycolaldehyde -> 2 H+ + NADPH + vanillylmandelate | mitochondria | 1.2.1.5 | ALDH3B1 or ALDH1A3 | 17379813, 18621017
Uroporphyrinogen I Carboxy-Lyase | 4 H+ + uroporphyrinogen I <-> 4 CO2 + coproporphyrinogen I | extracellular | 4.1.1.37 | UROD | 17360334
Hydroxysteroid (17-Beta) Dehydrogenase 7 | 3 H+ + NADP+ + 3-keto-4-methylzymosterol <-> NADPH + 4alpha-methylzymosterol | endoplasmic reticulum | 1.1.1.270 | HSD17B7 | 10544267, 12732193, 12829805
Sterol O-Acyltransferase | cholesterol + (2E)-hexadecenoyl-CoA -> cholesterol-ester-palmn + CoA | endoplasmic reticulum | 2.3.1.26 | SOAT1 | 2760547, 7822296, 9242919
Glycerol-3-Phosphate 1-O-Acyltransferase | sn-glycerol-3-phosphate + (2E)-hexadecenoyl-CoA -> 1-acylglycerol-3P-palmn + CoA | cytosol | 2.3.1.15 | GPAT3 or GPAT4 | 12573444, 17170135, 17389595
D-Galactosyl-N-Acetyl-D-Galactosaminyl- (N-Acetylneuraminyl)-D- Galactosyl-D-Glucosylceramide Galactohydrolase | H2O + GM1 -> galactose + GM2 | extracellular | 3.2.1.23 | GLB1 | 12133002, 4475632, 5810070
Acyl-CoA Oxidase | butyryl-CoA + ubiquinone -> crotonyl-CoA + ubiquinol | mitochondria | 1.3.3.6 | ACOX3 or ACOX1 | 17603022, 1774065, 3597357, 6240978, 7876265
2',3'-Cyclic-Nucleotide 3'-Phosphodiesterase | H2O + 2,3-cyclic-UMP <-> H+ + 3-UMP | extracellular | 3.1.4.37 | CNP | 12225906
Carboxypeptidase A | H2O + kinetensin <-> leucine + kinetensin 1-8 | extracellular | 3.4.17.1 | CPA5 or CPA6 | 1800960
Carboxypeptidase A | H2O + neuromedin N <-> leucine + neuromedin N(1-4) | extracellular | 3.4.17.1 | CPA5 or CPA6 | 1309362
P-Cresol Sulfate Formation from P-Cresol | PAPS + P-Cresol -> PAP + P-Cresol Sulfate | cytosol | - | SULT1A1 | 19667173, 22306194
Exchange of 5-S-Glutathionyl-L-Dopa | 5-S-glutathionyl-L-dopa [extracellular] <-> 5-S-glutathionyl-L-dopa [boundary] | several | - | - | -
Exchange of Galactosyl Glucosyl Ceramide | Galactosyl Glucosyl Ceramide [extracellular] <-> Galactosyl Glucosyl Ceramide [boundary] | several | - | - | -
Exchange of Gibberellin A1 | GA1 [extracellular] <-> GA1 [boundary] | several | - | - | -
Exchange of Ganglioside Gm1 | Ganglioside Gm1 [extracellular] <-> Ganglioside Gm1 [boundary] | several | - | - | -
Exchange of N-Acetyl-Beta-D-Galactosaminyl-(1->4)-[Alpha-N-Acetylneuraminosyl-(2->3)]-Beta-D-Galactosyl-Beta-D-Glucosyl-(1<->1)-Ceramide Anion | N-Acetyl-Beta-D-Galactosaminyl-(1->4)-[Alpha-N-Acetylneuraminosyl-(2->3)]-Beta-D-Galactosyl-Beta-D-Glucosyl-(1<->1)-Ceramide Anion [extracellular] <-> N-Acetyl-Beta-D-Galactosaminyl-(1->4)-[Alpha-N-Acetylneuraminosyl-(2->3)]-Beta-D-Galactosyl-Beta-D-Glucosyl-(1<->1)-Ceramide Anion [boundary] | several | - | - | -
Exchange of Gm1B | GM1b [extracellular] <-> GM1b [boundary] | several | - | - | -
Exchange of Gd1B | GD1b [extracellular] <-> GD1b [boundary] | several | - | - | -
Exchange of Gt1B | GT1b [extracellular] <-> GT1b [boundary] | several | - | - | -
NADH:Ferricytochrome-B5 Oxidoreductase | 2 ferricytochrome B5 + NADH -> 2 ferrocytochrome B5 + H+ + NAD+ | cytosol | 1.6.2.2 | CYB5R3 or CYB5R1 | 2500149, 6841358, 7294831, 8143727
Steroyl Coenzyme A, Hydrogen-Donor:Oxygen Oxidoreductase Polyunsaturated Fatty Acid Biosynthesis | 2 ferrocytochrome B5 + 2 H+ + O2 + palmitoyl-CoA -> 2 ferricytochrome B5 + 2 H2O + palmitoleoyl-CoA | cytosol | 1.14.19.1 | SCD or SCD5 | 15907797, 17530838, 18286258
Steroyl Coenzyme A, Hydrogen-Donor:Oxygen Oxidoreductase Polyunsaturated Fatty Acid Biosynthesis | 2 ferrocytochrome B5 + 2 H+ + O2 + stearoyl-CoA -> 2 ferricytochrome B5 + 2 H2O + oleoyl-CoA | cytosol | 1.14.19.1 | SCD or SCD5 | 15907797, 17530838, 18286258
2-Deoxyuridine 5-Diphosphate:Oxidized-Thioredoxin 2-Oxidoreductase | dADP + H2O + mitooxidized thioredoxin -> ADP + thioredoxin | mitochondria | 1.17.4.1 | (TXN2 or TXN) and RRM2B and RRM1 and RRM2 | 5553404, 5671058
NADPH:Oxidized-Thioredoxin Oxidoreductase | NADP+ + thioredoxin -> H+ + mitooxidized thioredoxin + NADPH | mitochondria | 1.8.1.9 | TXNRD2 or TXNRD1 | 5553404, 5671058
2-Deoxyuridine 5-Diphosphate:Oxidized-Thioredoxin 2-Oxidoreductase | dGDP + H2O + mitooxidized thioredoxin -> GDP + thioredoxin | mitochondria | 1.17.4.1 | (TXN2 or TXN) and RRM2B and RRM1 and RRM2 | 5553404, 5671058

Genes: CA9, NAE1, CA13, CAT, ABTB2, PRDX6, PXDN, PTGR3, ADH5, LHPP, PPA2, PRUNE1, PPA1, TPO, TXNRD1, CYB5R3, CYB5R1, SCD, SCD5, ALDH3B1, ALDH1A3, UROD, HSD17B7, SOAT1, GPAT3, GPAT4, GLB1, TXN2, TXN, RRM2B, RRM1, RRM2, TXNRD2, ACOX3, ACOX1, CNP, CPA5, CPA6, SULT1A1

Subsystem: Miscellaneous